Reactions with no subsystem in Intestinimonas butyriciproducens (part 2 of 11)
Subsystem of communityA_1297617_3_modelXA_1313290_3_model (LuisSoares/MMinte), a genome-scale metabolic model of Intestinimonas butyriciproducens. It holds 1863 reactions and 1177 genes.

163. Carbamoyl phosphate L ornithine carbamoyltransferase
   Ornithine + Carbamoylphosphate => Phosphate + H + Citrulline  (cytosol_0)
   Genes: (fig|1297617.3.peg.662) or (fig|1297617.3.peg.3649) or (fig|1297617.3.peg.2412)

164. L Citrulline L aspartate ligase AMP forming
   ATP + L Aspartate + Citrulline <=> PPi + AMP + 2 H + L Argininosuccinate  (cytosol_0)
   Genes: fig|1297617.3.peg.655

165. ethanol NAD oxidoreductase
   NAD + Ethanol <=> NADH + H + Acetaldehyde  (cytosol_0)
   Genes: ((fig|1297617.3.peg.3290) or (fig|1297617.3.peg.2650) or (fig|1297617.3.peg.1269) or (fig|1297617.3.peg.308)) or ((fig|1297617.3.peg.3290) or (fig|1297617.3.peg.2650) or (fig|1297617.3.peg.1269) or (fig|1297617.3.peg.308))

166. L threonine acetaldehyde lyase glycine forming
   L Threonine <=> Glycine + Acetaldehyde  (cytosol_0)
   Genes: fig|1297617.3.peg.46

167. Gly Try aminopeptidase
   H2O + Gly Tyr <=> Glycine + L Tyrosine  (cytosol_0)
   Genes: ((fig|1297617.3.peg.771) or (fig|1297617.3.peg.1698)) or (fig|1297617.3.peg.2909) or ((fig|1297617.3.peg.2711) or (fig|1297617.3.peg.1834))

168. Glycocholate amidohydrolase
   H2O + Glycocholate <=> Glycine + Cholate  (cytosol_0)
   Genes: (fig|1297617.3.peg.582) or (fig|1297617.3.peg.3630)

169. RXN0 6983c
   H2O + Gly Gln <=> Glycine + L Glutamine  (cytosol_0)
   Genes: ((fig|1297617.3.peg.771) or (fig|1297617.3.peg.1698)) or (fig|1297617.3.peg.2909) or ((fig|1297617.3.peg.2711) or (fig|1297617.3.peg.1834))

170. Gly Cys aminopeptidase
   H2O + Gly Cys <=> Glycine + L Cysteine  (cytosol_0)
   Genes: ((fig|1297617.3.peg.771) or (fig|1297617.3.peg.1698)) or (fig|1297617.3.peg.2909) or ((fig|1297617.3.peg.2711) or (fig|1297617.3.peg.1834))

171. methionyl aminopeptidase
   H2O + gly glu L <=> L Glutamate + Glycine  (cytosol_0)
   Genes: ((fig|1297617.3.peg.771) or (fig|1297617.3.peg.1698)) or (fig|1297617.3.peg.2909) or ((fig|1297617.3.peg.2711) or (fig|1297617.3.peg.1834))

172. 5 Glutamyl peptide amino acid 5 glutamyltransferase
   L Glutamate + L 3 Cyanoalanine <=> H2O + gamma Glutamyl beta cyanoalanine  (cytosol_0)
   Genes: fig|1297617.3.peg.3116

173. L glutamate tRNAGlu ligase AMP forming
   ATP + L Glutamate + tRNA Glu => PPi + AMP + H + L Glutamyl tRNA Glu  (cytosol_0)
   Genes: fig|1297617.3.peg.691

174. L glutamate semialdehyde NADP oxidoreductaseL glutamyl tRNAGlu forming
   NADPH + H + L Glutamyl tRNA Glu <=> NADP + L Glutamate1 semialdehyde + tRNA Glu  (cytosol_0)
   Genes: fig|1297617.3.peg.1149

175. N2 Acetyl L ornithine 2 oxoglutarate aminotransferase
   2 Oxoglutarate + N Acetylornithine <=> L Glutamate + 2 Acetamido 5 oxopentanoate  (cytosol_0)
   Genes: fig|1297617.3.peg.661

176. L Isoleucine 2 oxoglutarate aminotransferase
   2 Oxoglutarate + L Isoleucine <=> L Glutamate + 3MOP  (cytosol_0)
   Genes: fig|1297617.3.peg.3637

177. L glutamine D fructose 6 phosphate isomerase deaminating
   L Glutamine + D fructose 6 phosphate <=> L Glutamate + D Glucosamine phosphate  (cytosol_0)
   Genes: fig|1297617.3.peg.515

178. R05225
   4 H2O + 4 ATP + 4 L Glutamine + Adenosyl cobyrinate diamide <=> 4 ADP + 4 Phosphate + 4 L Glutamate + 4 H + Adenosylcobyric acid  (cytosol_0)
   Genes: fig|1297617.3.peg.1141

179. 5 Formyltetrahydrofolate L glutamate N formiminotransferase
   L Glutamate + 5 Formyltetrahydrofolate <=> H + Tetrahydrofolate + N Formyl L glutamate  (cytosol_0)
   Genes: fig|1297617.3.peg.613

180. glycine synthase
   NAD + Glycine + Tetrahydrofolate <=> NADH + CO2 + NH3 + 5 10 Methylenetetrahydrofolate  (cytosol_0)
   Genes: fig|1297617.3.peg.3536

181. 5 methyltetrahydrofolate NADP oxidoreductase
   NADP + 5 Methyltetrahydrofolate <=> NADPH + H + 5 10 Methylenetetrahydrofolate  (cytosol_0)
   Genes: fig|1297617.3.peg.2981

182. 5 10 methylenetetrahydrofolate NADP oxidoreductase
   NADP + 5 10 Methylenetetrahydrofolate <=> NADPH + 5 10 Methenyltetrahydrofolate  (cytosol_0)
   Genes: (fig|1297617.3.peg.1118) and (fig|1297617.3.peg.1118)

183. 5 10 Methenyltetrahydrofolate 5 hydrolase decyclizing
   H2O + 5 10 Methenyltetrahydrofolate <=> H + 10 Formyltetrahydrofolate  (cytosol_0)
   Genes: (fig|1297617.3.peg.2310) or ((fig|1297617.3.peg.1118) and (fig|1297617.3.peg.1118))

184. Formate tetrahydrofolate ligase ADP forming
   ATP + Formate + Tetrahydrofolate <=> ADP + Phosphate + 10 Formyltetrahydrofolate  (cytosol_0)
   Genes: fig|1297617.3.peg.2310

185. 10 Formyltetrahydrofolate 5 phosphoribosyl 5 amino 4 imidazolecarboxamide formyltransferase
   10 Formyltetrahydrofolate + AICAR <=> Tetrahydrofolate + FAICAR  (cytosol_0)
   Genes: (fig|1297617.3.peg.3534) and (fig|1297617.3.peg.3534)

186. R04326
   2 H + Tetrahydrofolate + N Formyl GAR <=> H2O + 5 10 Methenyltetrahydrofolate + GAR  (cytosol_0)
   Genes: fig|1297617.3.peg.3536

187. S Aminomethyldihydrolipoylprotein 6S tetrahydrofolate aminomethyltransferase ammonia forming
   H2O + 5 10 Methenyltetrahydrofolate <=> H + 5 Formyltetrahydrofolate  (cytosol_0)
   Genes: fig|1297617.3.peg.3536

188. 5 Formyltetrahydrofolate cyclo ligase ADP forming
   ATP + 5 Formyltetrahydrofolate => ADP + Phosphate + 5 10 Methenyltetrahydrofolate  (cytosol_0)
   Genes: fig|1297617.3.peg.246

189. 10 Formyltetrahydrofolate 5 phosphoribosylglycinamide formyltransferase
   10 Formyltetrahydrofolate + GAR <=> H + Tetrahydrofolate + N Formyl GAR  (cytosol_0)
   Genes: (fig|1297617.3.peg.3536) or (fig|1297617.3.peg.3536)

190. S aminomethyldihydrolipoylprotein 6S tetrahydrofolate aminomethyltransferase ammonia forming
   Tetrahydrofolate + S Aminomethyldihydrolipoylprotein => NH3 + 5 10 Methylenetetrahydrofolate + Dihydrolipolprotein  (cytosol_0)
   Genes: ((fig|1297617.3.peg.1792) and (fig|1297617.3.peg.1790)) or (fig|1297617.3.peg.3536)

191. 5 methyltetrahydrofolate NAD oxidoreductase
   NAD + 5 Methyltetrahydrofolate <=> NADH + H + 5 10 Methylenetetrahydrofolate  (cytosol_0)
   Genes: fig|1297617.3.peg.2981

192. 5 10 Methylenetetrahydrofolate 3 methyl 2 oxobutanoate hydroxymethyltransferase
   H2O + 3 Methyl 2 oxobutanoate + 5 10 Methylenetetrahydrofolate <=> Tetrahydrofolate + 2 Dehydropantoate  (cytosol_0)
   Genes: fig|1297617.3.peg.3534

193. 5 6 7 8 tetrahydrofolate NADP oxidoreductase
   NADP + Tetrahydrofolate <=> NADPH + H + Dihydrofolate  (cytosol_0)
   Genes: (fig|1297617.3.peg.15) or (fig|1297617.3.peg.1393)

194. dihydrofolate NADP oxidoreductase
   NADP + Dihydrofolate <=> NADPH + H + Folate  (cytosol_0)
   Genes: (fig|1297617.3.peg.15) or (fig|1297617.3.peg.1393)

195. 5 Formiminotetrahydrofolate L glutamate N formiminotransferase
   L Glutamate + 5 Formiminotetrahydrofolate <=> Tetrahydrofolate + N Formimino L glutamate  (cytosol_0)
   Genes: fig|1297617.3.peg.613

196. Pantoate NADP 2 oxidoreductase
   NADP + Pantoate <=> NADPH + H + 2 Dehydropantoate  (cytosol_0)
   Genes: (fig|1297617.3.peg.1420) or ((fig|1297617.3.peg.2360) or (fig|1297617.3.peg.3160)) or ((fig|1297617.3.peg.2360) or (fig|1297617.3.peg.3160))

197. 2 dehydropantoate formaldehyde lyase 3 methyl 2 oxobutanoate forming
   2 Dehydropantoate <=> Formaldehyde + 3 Methyl 2 oxobutanoate  (cytosol_0)
   Genes: fig|1297617.3.peg.3534

198. formaldehyde NAD oxidoreductase mycothiol formylating
   NAD + Formaldehyde + Mycothiol <=> NADH + H + S Formylmycothiol  (cytosol_0)
   Genes: fig|1297617.3.peg.552

199. methanol hydrogen peroxide oxidoreductase
   H2O2 + Methanol <=> 2 H2O + Formaldehyde  (cytosol_0)
   Genes: fig|1297617.3.peg.3199

200. L Valine 2 oxoglutarate aminotransferase
   2 Oxoglutarate + L Valine <=> L Glutamate + 3 Methyl 2 oxobutanoate  (cytosol_0)
   Genes: fig|1297617.3.peg.3637

201. L tyrosine 2 oxoglutarate aminotransferase
   2 Oxoglutarate + L Tyrosine <=> L Glutamate + p hydroxyphenylpyruvate  (cytosol_0)
   Genes: ((fig|1297617.3.peg.3461) or (fig|1297617.3.peg.2243) or (fig|1297617.3.peg.424)) or (fig|1297617.3.peg.2243) or ((fig|1297617.3.peg.1125) and unknown gene)

202. L Glutamate ammonia ligase ADP forming
   ATP + NH3 + L Glutamate => ADP + Phosphate + L Glutamine + H  (cytosol_0)
   Genes: fig|1297617.3.peg.744

203. Deamido NAD L glutamine amido ligase AMP forming
   H2O + ATP + L Glutamine + Deamido NAD => NAD + PPi + AMP + L Glutamate + 2 H  (cytosol_0)
   Genes: fig|1297617.3.peg.1226

204. methionyl aminopeptidase
   H2O + ala L glu L <=> L Glutamate + L Alanine  (cytosol_0)
   Genes: ((fig|1297617.3.peg.771) or (fig|1297617.3.peg.1698)) or (fig|1297617.3.peg.2909) or ((fig|1297617.3.peg.2711) or (fig|1297617.3.peg.1834))

205. 4 Hydroxy L glutamate 2 oxoglutarate aminotransferase
   2 Oxoglutarate + 4 Hydroxy L glutamate <=> L Glutamate + 4 Hydroxy 2 oxoglutarate  (cytosol_0)
   Genes: (fig|1297617.3.peg.3461) or (fig|1297617.3.peg.2243) or (fig|1297617.3.peg.424)

206. N Formimino L glutamate formiminohydrolase
   L Glutamate + Formamide => H2O + N Formimino L glutamate  (cytosol_0)
   Genes: fig|1297617.3.peg.3534

207. gamma glutamyltranspeptidase family protein
   L Glutamate + H + L 3 Cyanoalanine => H2O + CO2 + gamma Glutamyl 3 aminopropiononitrile  (cytosol_0)
   Genes: fig|1297617.3.peg.3116

208. L Glutamate NADP oxidoreductase deaminating
   H2O + NADP + L Glutamate <=> NADPH + NH3 + 2 Oxoglutarate + H  (cytosol_0)
   Genes: fig|1297617.3.peg.3498

209. L Aspartate 2 oxoglutarate aminotransferase
   2 Oxoglutarate + L Aspartate <=> L Glutamate + Oxaloacetate  (cytosol_0)
   Genes: (fig|1297617.3.peg.3461) or (fig|1297617.3.peg.2243) or (fig|1297617.3.peg.424)

210. ATP L glutamate 1 phosphotransferase
   ATP + L Glutamate + H <=> ADP + L Glutamyl 1 phosphate  (cytosol_0)
   Genes: fig|1297617.3.peg.430

211. glutathione gamma glutamylaminopeptidase
   H2O + GSH <=> L Glutamate + Cys Gly  (cytosol_0)
   Genes: fig|1297617.3.peg.3116

212. cobyrinate L glutamine amido ligase ADP forming
   2 H2O + 2 ATP + 2 L Glutamine + Cobyrinate <=> 2 ADP + 2 Phosphate + 2 L Glutamate + 2 H + CobIIyrinate diamide  (cytosol_0)
   Genes: fig|1297617.3.peg.3416

213. chorismate L glutamine aminotransferase
   L Glutamine + Chorismate <=> L Glutamate + ADC  (cytosol_0)
   Genes: fig|1297617.3.peg.3221

214. L Leucine 2 oxoglutarate aminotransferase
   2 Oxoglutarate + L Leucine <=> L Glutamate + 4MOP  (cytosol_0)
   Genes: fig|1297617.3.peg.3637

215. L Glutamate NADP oxidoreductase transaminating
   NADP + 2 L Glutamate <=> NADPH + 2 Oxoglutarate + L Glutamine + H  (cytosol_0)
   Genes: ((fig|1297617.3.peg.749) or (fig|1297617.3.peg.3307)) and (fig|1297617.3.peg.748)

216. LL 2 6 diaminoheptanedioate 2 oxoglutarate aminotransferase
   2 Oxoglutarate + LL 2 6 Diaminopimelate => H2O + L Glutamate + H + tetrahydrodipicolinate  (cytosol_0)
   Genes: fig|1297617.3.peg.747

217. glutamate racemase
   L Glutamate <=> D Glutamate  (cytosol_0)
   Genes: (fig|1297617.3.peg.478) or (fig|1297617.3.peg.746)

218. D glutamate hydro lyase cyclizing 5 oxo D proline forming
   D Glutamate <=> H2O + 5 Oxo D proline  (cytosol_0)
   Genes: fig|1297617.3.peg.823

219. 3 Phosphoserine 2 oxoglutarate aminotransferase
   2 Oxoglutarate + phosphoserine <=> L Glutamate + 3 Phosphonooxypyruvate  (cytosol_0)
   Genes: fig|1297617.3.peg.919

220. O Phospho 4 hydroxy L threonine 2 oxoglutarate aminotransferase
   2 Oxoglutarate + 4 Phosphonooxy threonine <=> L Glutamate + 2 Oxo 3 hydroxy 4 phosphobutanoate  (cytosol_0)
   Genes: fig|1297617.3.peg.919

221. L Phenylalanine 2 oxoglutarate aminotransferase
   2 Oxoglutarate + L Phenylalanine <=> L Glutamate + Phenylpyruvate  (cytosol_0)
   Genes: (fig|1297617.3.peg.2243) or ((fig|1297617.3.peg.1125) and unknown gene)

222. L Alanine 2 oxoglutarate aminotransferase
   Pyruvate + L Glutamate => 2 Oxoglutarate + L Alanine  (cytosol_0)
   Genes: unknown gene

223. RXN0 6975c
   H2O + ala L asp L <=> L Alanine + L Aspartate  (cytosol_0)
   Genes: ((fig|1297617.3.peg.771) or (fig|1297617.3.peg.1698)) or (fig|1297617.3.peg.2909) or ((fig|1297617.3.peg.2711) or (fig|1297617.3.peg.1834))

224. alanine racemase
   L Alanine <=> D Alanine  (cytosol_0)
   Genes: ((fig|1297617.3.peg.668) or (fig|1297617.3.peg.3229)) or (fig|1297617.3.peg.3417)

225. isoheptadecanoyl lipoteichoic acid synthesis n24 unlinked D alanine substituted
   24 ATP + 24 D Alanine + Isoheptadecanoyllipoteichoic acid n24 linked unsubstituted => 24 PPi + 24 AMP + 48 H + Isoheptadecanoyllipoteichoic acid n24 linked D alanine substituted  (cytosol_0)
   Genes: unknown gene

226. stearoyl lipoteichoic acid synthesis n24 unlinked D alanine substituted
   24 ATP + 24 D Alanine + Stearoyllipoteichoic acid n24 linked unsubstituted => 24 PPi + 24 AMP + 48 H + Stearoyllipoteichoic acid n24 linked D alanine substituted  (cytosol_0)
   Genes: unknown gene

227. anteisoheptadecanoyl lipoteichoic acid synthesis n24 unlinked D alanine substituted
   24 ATP + 24 D Alanine + Anteisoheptadecanoyllipoteichoic acid n24 linked unsubstituted => 24 PPi + 24 AMP + 48 H + Anteisoheptadecanoyllipoteichoic acid n24 linked D alanine substituted  (cytosol_0)
   Genes: unknown gene

228. D alanine D alanine ligase ADP forming
   ATP + 2 D Alanine => ADP + Phosphate + H + Ala  (cytosol_0)
   Genes: unknown gene

229. D alanine polyphosphoribitol ligase
   45 ATP + 45 D Alanine + Prenol 45n teichoic acid => 45 PPi + 45 AMP + 90 H + Prenol 45n teichoic acid alanine substituted  (cytosol_0)
   Genes: unknown gene

230. Teichoic acid D alanine substituted export
   Prenol 45n teichoic acid alanine substituted + Peptidoglycan polymer n 1 subunits <=> H + Undecaprenylphosphate + glycerol teichoic acid n45 linked D ala substituted  (cytosol_0)
   Genes: (fig|1297617.3.peg.651) and unknown gene

231. Teichoic acid glucose substituted export
   Prenol 45n teichoic acid glucose substituted + Peptidoglycan polymer n 1 subunits <=> H + Undecaprenylphosphate + glycerol teichoic acid n45 linked glucose substituted  (cytosol_0)
   Genes: (fig|1297617.3.peg.651) and unknown gene

232. Teichoic acid unsubstituted export
   Prenol 45n teichoic acid + Peptidoglycan polymer n 1 subunits <=> H + Undecaprenylphosphate + glycerol teichoic acid n45 linked unsubstituted  (cytosol_0)
   Genes: (fig|1297617.3.peg.651) and unknown gene

233. UDP N acetyl D glucosamine undecaprenyl phosphate N acetyl D glucosamine phosphotransferase
   UDP N acetylglucosamine + Undecaprenylphosphate => UMP + Undecaprenyl diphospho N acetyl glucosamine  (cytosol_0)
   Genes: unknown gene

234. UDP N acetyl D mannosamine N acetyl beta D glucosaminyldiphosphoundecaprenol beta 1 4 N acetylmannosaminyltransferase
   UDP N acetyl D mannosamine + Undecaprenyl diphospho N acetyl glucosamine <=> UDP + N Acetyl beta D mannosaminyl 1 4 N acetyl D glucosaminyldiphosphoundecaprenol  (cytosol_0)
   Genes: fig|1297617.3.peg.249

235. CDP glycerol polyglycerophosphate glycerophosphotransferase
   45 CDPglycerol + N Acetyl beta D mannosaminyl 1 4 N acetyl D glucosaminyldiphosphoundecaprenol => 45 CMP + 45 H + Prenol 45n teichoic acid  (cytosol_0)
   Genes: unknown gene

236. Polyglycerol phosphate alpha glucosyltransferase
   45 UDP glucose + Prenol 45n teichoic acid => 45 UDP + Prenol 45n teichoic acid glucose substituted  (cytosol_0)
   Genes: unknown gene

237. RXN0 6978c
   H2O + Ala His <=> L Alanine + L Histidine  (cytosol_0)
   Genes: ((fig|1297617.3.peg.771) or (fig|1297617.3.peg.1698)) or (fig|1297617.3.peg.2909) or ((fig|1297617.3.peg.2711) or (fig|1297617.3.peg.1834))

238. methionyl aminopeptidase
   H2O + H + met L ala L <=> L Alanine + L Methionine  (cytosol_0)
   Genes: ((fig|1297617.3.peg.771) or (fig|1297617.3.peg.1698)) or (fig|1297617.3.peg.2909) or ((fig|1297617.3.peg.2711) or (fig|1297617.3.peg.1834))

239. L Histidinol NAD oxidoreductase
   H2O + 2 NAD + L Histidinol <=> 2 NADH + 3 H + L Histidine  (cytosol_0)
   Genes: fig|1297617.3.peg.1176

240. ATP L aspartate 4 phosphotransferase
   ATP + L Aspartate <=> ADP + 4 Phospho L aspartate  (cytosol_0)
   Genes: (fig|1297617.3.peg.1852) or (fig|1297617.3.peg.660)

241. L Aspartate 4 semialdehyde NADP oxidoreductase phosphorylating
   NADPH + H + 4 Phospho L aspartate => NADP + Phosphate + L Aspartate4 semialdehyde  (cytosol_0)
   Genes: (fig|1297617.3.peg.552) or (fig|1297617.3.peg.552)

242. L Homoserine NAD oxidoreductase
   NAD + L Homoserine <=> NADH + H + L Aspartate4 semialdehyde  (cytosol_0)
   Genes: (fig|1297617.3.peg.1851) or (fig|1297617.3.peg.1851)

243. L homoserine NADP oxidoreductase
   NADP + L Homoserine <=> NADPH + H + L Aspartate4 semialdehyde  (cytosol_0)
   Genes: (fig|1297617.3.peg.1851) or (fig|1297617.3.peg.1851)

244. L aspartate ammonia ligase AMP forming
   ATP + NH3 + L Aspartate => PPi + AMP + 2 H + L Asparagine  (cytosol_0)
   Genes: fig|1297617.3.peg.3465

245. methionyl aminopeptidase
   H2O + gly asn L <=> Glycine + L Asparagine  (cytosol_0)
   Genes: ((fig|1297617.3.peg.771) or (fig|1297617.3.peg.1698)) or (fig|1297617.3.peg.2909) or ((fig|1297617.3.peg.2711) or (fig|1297617.3.peg.1834))

246. Gly Leu aminopeptidase
   H2O + Gly Leu <=> Glycine + L Leucine  (cytosol_0)
   Genes: ((fig|1297617.3.peg.771) or (fig|1297617.3.peg.1698)) or (fig|1297617.3.peg.2909) or ((fig|1297617.3.peg.2711) or (fig|1297617.3.peg.1834))

247. L cysteinylglycine dipeptidase
   H2O + Cys Gly <=> Glycine + L Cysteine  (cytosol_0)
   Genes: ((fig|1297617.3.peg.771) or (fig|1297617.3.peg.1698)) or (fig|1297617.3.peg.2909) or ((fig|1297617.3.peg.2711) or (fig|1297617.3.peg.1834))

248. 5 Phospho D ribosylamine glycine ligase ADP forming
   ATP + Glycine + 5 Phosphoribosylamine => ADP + Phosphate + H + GAR  (cytosol_0)
   Genes: fig|1297617.3.peg.3532

249. Glycochenodeoxycholate amidohydrolase
   H2O + Glycochenodeoxycholate <=> Glycine + Chenodiol  (cytosol_0)
   Genes: (fig|1297617.3.peg.582) or (fig|1297617.3.peg.3630)

250. glycine lipoylprotein oxidoreductase decarboxylating and acceptor aminomethylating
   Glycine + H + Lipoylprotein => CO2 + S Aminomethyldihydrolipoylprotein  (cytosol_0)
   Genes: (fig|1297617.3.peg.1794) or (fig|1297617.3.peg.1793)

251. Glycodeoxycholate amidohydrolase
   H2O + Glycodeoxycholate <=> Glycine + Deoxycholate  (cytosol_0)
   Genes: (fig|1297617.3.peg.582) or (fig|1297617.3.peg.3630)

252. L Alanine glyoxylate aminotransferase
   Pyruvate + Glycine => L Alanine + Glyoxalate  (cytosol_0)
   Genes: unknown gene

253. aldehyde dehydrogenase glyoxylate NAD
   H2O + NAD + Glyoxalate <=> NADH + 2 H + Oxalate  (cytosol_0)
   Genes: (fig|1297617.3.peg.2848) or (fig|1297617.3.peg.3384)

254. Oxalate CoA ligase AMP forming
   ATP + CoA + Oxalate <=> PPi + AMP + Oxalyl CoA  (cytosol_0)
   Genes: fig|1297617.3.peg.1139

255. Taurodeoxycholate amidohydrolase
   H2O + Taurodeoxycholate <=> Taurine + Deoxycholate  (cytosol_0)
   Genes: (fig|1297617.3.peg.582) or (fig|1297617.3.peg.3630)

256. chenodeoxycholoyltaurine amidohydrolase
   H2O + Taurochenodeoxycholate <=> Taurine + Chenodiol  (cytosol_0)
   Genes: (fig|1297617.3.peg.582) or (fig|1297617.3.peg.3630)

257. Taurocholate amidohydrolase
   H2O + Taurocholate <=> Taurine + Cholate  (cytosol_0)
   Genes: (fig|1297617.3.peg.582) or (fig|1297617.3.peg.3630)

258. 4 Phosphopantothenate L cysteine ligase
   CTP + L Cysteine + 4 phosphopantothenate => PPi + CMP + 2 H + R 4 Phosphopantothenoyl L cysteine  (cytosol_0)
   Genes: fig|1297617.3.peg.166

259. N R 4 Phosphopantothenoyl L cysteine carboxy lyase
   H + R 4 Phosphopantothenoyl L cysteine => CO2 + Phosphopantetheine  (cytosol_0)
   Genes: (fig|1297617.3.peg.166) and (fig|1297617.3.peg.166)

260. ATP pantetheine 4 phosphate adenylyltransferase
   ATP + Phosphopantetheine <=> PPi + Dephospho CoA  (cytosol_0)
   Genes: fig|1297617.3.peg.61

261. ATP 3 dephospho CoA 5 triphosphoribosyltransferase
   ATP + Dephospho CoA <=> Adenine + 2 5 triphosphoribosyl 3 dephospho CoA  (cytosol_0)
   Genes: fig|1297617.3.peg.3203

262. Adenosine ribohydrolase
   H2O + Adenosine <=> D Ribose + Adenine  (cytosol_0)
   Genes: (fig|1297617.3.peg.2872) or (fig|1297617.3.peg.1498)

263. D ribose aldose ketose isomerase
   D Ribose <=> D Ribulose  (cytosol_0)
   Genes: fig|1297617.3.peg.3218

264. Xanthosine ribohydrolase
   H2O + Xanthosine <=> D Ribose + XAN  (cytosol_0)
   Genes: fig|1297617.3.peg.2872

265. ATP D ribose 5 phosphotransferase
   ATP + D Ribose <=> ADP + H + ribose 5 phosphate  (cytosol_0)
   Genes: (fig|1297617.3.peg.3014) or (fig|1297617.3.peg.2871)

266. ATP D ribose 5 phosphate 1 phosphotransferase
   ATP + H + ribose 5 phosphate <=> ADP + Ribose 1 5 bisphosphate  (cytosol_0)
   Genes: fig|1297617.3.peg.3383

267. D ribose 5 phosphate aldose ketose isomerase
   ribose 5 phosphate <=> D Ribulose5 phosphate  (cytosol_0)
   Genes: (fig|1297617.3.peg.3031) or (fig|1297617.3.peg.2430) or (fig|1297617.3.peg.2218)

268. D Ribulose 5 phosphate 3 epimerase
   D Ribulose5 phosphate <=> D Xylulose5 phosphate  (cytosol_0)
   Genes: fig|1297617.3.peg.1435

269. D Fructose 6 phosphate D glyceraldehyde 3 phosphate glycolaldehyde transferase
   D fructose 6 phosphate + Glyceraldehyde3 phosphate <=> D Xylulose5 phosphate + D Erythrose4 phosphate  (cytosol_0)
   Genes: (fig|1297617.3.peg.1884) or ((fig|1297617.3.peg.1883) or (fig|1297617.3.peg.2431))

270. Sedoheptulose 7 phosphate D glyceraldehyde 3 phosphate glycolaldehyde transferase
   Glyceraldehyde3 phosphate + Sedoheptulose7 phosphate <=> ribose 5 phosphate + D Xylulose5 phosphate  (cytosol_0)
   Genes: (fig|1297617.3.peg.1884) or ((fig|1297617.3.peg.1883) or (fig|1297617.3.peg.2431))

271. ATP D ribose 5 phosphate diphosphotransferase
   ATP + ribose 5 phosphate <=> AMP + H + PRPP  (cytosol_0)
   Genes: fig|1297617.3.peg.2423

272. 1 5 phospho D ribosyl ATP diphosphate phospho alpha D ribosyl transferase
   ATP + PRPP => PPi + H + Phosphoribosyl ATP  (cytosol_0)
   Genes: (fig|1297617.3.peg.1175) or (unknown gene and (fig|1297617.3.peg.1174))

273. Phosphoribosyl ATP pyrophosphohydrolase
   H2O + Phosphoribosyl ATP => PPi + 2 H + Phosphoribosyl AMP  (cytosol_0)
   Genes: ((fig|1297617.3.peg.1184) or (fig|1297617.3.peg.1183)) and ((fig|1297617.3.peg.1184) or (fig|1297617.3.peg.1183))

274. 1 5 phospho D ribosyl AMP 1 6 hydrolase
   H2O + Phosphoribosyl AMP <=> phosphoribosylformiminoaicar phosphate  (cytosol_0)
   Genes: ((fig|1297617.3.peg.1184) or (fig|1297617.3.peg.1183)) and ((fig|1297617.3.peg.1184) or (fig|1297617.3.peg.1183))

275. N 5 Phospho D ribosylformimino 5 amino 1 5 phospho D ribosyl 4 imidazolecarboxamide ketol isomerase
   H + phosphoribosylformiminoaicar phosphate <=> phosphoribulosylformimino AICAR phosphate  (cytosol_0)
   Genes: (fig|1297617.3.peg.1179) or (fig|1297617.3.peg.1180)

276. R04558
   L Glutamine + phosphoribulosylformimino AICAR phosphate => L Glutamate + 2 H + D erythro imidazol glycerol phosphate + AICAR  (cytosol_0)
   Genes: (fig|1297617.3.peg.1181) and (fig|1297617.3.peg.1178)

277. D erythro 1 Imidazol 4 ylglycerol 3 phosphate hydro lyase
   D erythro imidazol glycerol phosphate => H2O + imidazole acetol phosphate  (cytosol_0)
   Genes: fig|1297617.3.peg.1177

278. Orotidine 5 phosphate diphosphate phospho alpha D ribosyl transferase
   PRPP + Orotate => PPi + H + Orotidylic acid  (cytosol_0)
   Genes: (fig|1297617.3.peg.3139) or ((fig|1297617.3.peg.743) or (fig|1297617.3.peg.3538))

279. orotidine 5 phosphate carboxy lyase UMP forming
   H + Orotidylic acid => CO2 + UMP  (cytosol_0)
   Genes: fig|1297617.3.peg.2343

280. 5 phosphoribosylamine diphosphate phospho alpha D ribosyltransferase glutamate amidating
   H2O + L Glutamine + PRPP => PPi + L Glutamate + H + 5 Phosphoribosylamine  (cytosol_0)
   Genes: ((fig|1297617.3.peg.743) or (fig|1297617.3.peg.3538)) or (fig|1297617.3.peg.3220)

281. GMP diphosphate 5 phospho alpha D ribosyltransferase
   PRPP + Guanine => PPi + H + GMP  (cytosol_0)
   Genes: fig|1297617.3.peg.2742

282. Guanosine 5 monophosphate phosphohydrolase
   H2O + GMP => Phosphate + Guanosine  (cytosol_0)
   Genes: (fig|1297617.3.peg.2229) or (fig|1297617.3.peg.2230) or (fig|1297617.3.peg.742)

283. Guanosine aminohydrolase
   H2O + H + Guanosine <=> NH3 + Xanthosine  (cytosol_0)
   Genes: (fig|1297617.3.peg.1184) or (fig|1297617.3.peg.1183)

284. Xanthosine orthophosphate ribosyltransferase
   Phosphate + Xanthosine <=> XAN + Ribose 1 phosphate  (cytosol_0)
   Genes: fig|1297617.3.peg.903

285. hypoxanthine NAD oxidoreductase
   H2O + NAD + HYXN <=> NADH + H + XAN  (cytosol_0)
   Genes: ((fig|1297617.3.peg.2414) or (fig|1297617.3.peg.3309)) or (fig|1297617.3.peg.2415) or ((fig|1297617.3.peg.2416) or (fig|1297617.3.peg.3309))

286. xanthine NAD oxidoreductase
   H2O + NAD + XAN => NADH + H + Urate  (cytosol_0)
   Genes: (fig|1297617.3.peg.2415) and ((fig|1297617.3.peg.2414) or (fig|1297617.3.peg.3309)) and ((fig|1297617.3.peg.2416) or (fig|1297617.3.peg.3309))

287. XMP pyrophosphate phosphoribosyltransferase
   PRPP + XAN => PPi + H + XMP  (cytosol_0)
   Genes: (fig|1297617.3.peg.2742) or ((fig|1297617.3.peg.1542) or (fig|1297617.3.peg.1760))

288. Xanthosine 5 phosphate phosphohydrolase
   H2O + XMP => Phosphate + Xanthosine  (cytosol_0)
   Genes: (fig|1297617.3.peg.2229) or (fig|1297617.3.peg.2230) or (fig|1297617.3.peg.742)

289. IMP NAD oxidoreductase
   H2O + NAD + IMP <=> NADH + H + XMP  (cytosol_0)
   Genes: fig|1297617.3.peg.338

290. inosine phosphate alpha D ribosyltransferase
   Phosphate + Inosine <=> HYXN + Ribose 1 phosphate  (cytosol_0)
   Genes: fig|1297617.3.peg.903

291. Inosine ribohydrolase
   H2O + Inosine <=> D Ribose + HYXN  (cytosol_0)
   Genes: fig|1297617.3.peg.2872

292. Guanosine ribohydrolase
   H2O + Guanosine <=> D Ribose + Guanine  (cytosol_0)
   Genes: fig|1297617.3.peg.2872

293. guanosine phosphate alpha D ribosyltransferase
   Phosphate + Guanosine <=> Guanine + Ribose 1 phosphate  (cytosol_0)
   Genes: fig|1297617.3.peg.903

294. Deoxyguanosine orthophosphate ribosyltransferase
   Phosphate + Deoxyguanosine <=> Guanine + deoxyribose 1 phosphate  (cytosol_0)
   Genes: fig|1297617.3.peg.903

295. Guanine aminohydrolase
   H2O + H + Guanine => NH3 + XAN  (cytosol_0)
   Genes: fig|1297617.3.peg.164

296. Deoxyadenosine orthophosphate ribosyltransferase
   Phosphate + Deoxyadenosine <=> Adenine + deoxyribose 1 phosphate  (cytosol_0)
   Genes: fig|1297617.3.peg.903

297. Adenosine phosphate alpha D ribosyltransferase
   Phosphate + Adenosine <=> Adenine + Ribose 1 phosphate  (cytosol_0)
   Genes: fig|1297617.3.peg.903

298. AMP diphosphate phospho D ribosyltransferase
   PRPP + Adenine => PPi + AMP + H  (cytosol_0)
   Genes: unknown gene

299. N Ribosylnicotinamide orthophosphate ribosyltransferase
   Phosphate + N Ribosylnicotinamide <=> H + Nicotinamide + Ribose 1 phosphate  (cytosol_0)
   Genes: fig|1297617.3.peg.903

300. D Ribose 1 5 phosphomutase
   Ribose 1 phosphate <=> ribose 5 phosphate  (cytosol_0)
   Genes: (fig|1297617.3.peg.2429) or (fig|1297617.3.peg.97)

301. Deoxyinosine orthophosphate ribosyltransferase
   Phosphate + Deoxyinosine <=> HYXN + deoxyribose 1 phosphate  (cytosol_0)
   Genes: fig|1297617.3.peg.903

302. Guanylate kinase
   H + dATP + GMP <=> GDP + dADP  (cytosol_0)
   Genes: fig|1297617.3.peg.617

303. dATP cytidine 5 phosphotransferase
   dATP + Cytidine <=> CMP + H + dADP  (cytosol_0)
   Genes: fig|1297617.3.peg.1244

304. ATP dAMP phosphotransferase
   ATP + H + dAMP <=> ADP + dADP  (cytosol_0)
   Genes: fig|1297617.3.peg.772

305. R05223
   alpha Ribazole + Adenosylcobinamide GDP <=> H + GMP + Calomide  (cytosol_0)
   Genes: fig|1297617.3.peg.1136

306. ATP GMP phosphotransferase
   ATP + H + GMP <=> ADP + GDP  (cytosol_0)
   Genes: (fig|1297617.3.peg.617) or (fig|1297617.3.peg.617)

307. Nicotinate nucleotide pyrophosphate phosphoribosyltransferase carboxylating
   H + PRPP + Quinolinate => CO2 + PPi + Nicotinate ribonucleotide  (cytosol_0)
   Genes: (fig|1297617.3.peg.1542) or (fig|1297617.3.peg.1760)

308. Nicotinate D ribonucleotide phosphohydrolase
   H2O + Nicotinate ribonucleotide => Phosphate + Nicotinate D ribonucleoside  (cytosol_0)
   Genes: (fig|1297617.3.peg.2229) or (fig|1297617.3.peg.2230) or (fig|1297617.3.peg.742)

309. ATP nicotinamide nucleotide adenylyltransferase
   ATP + Nicotinate ribonucleotide <=> PPi + Deamido NAD  (cytosol_0)
   Genes: (fig|1297617.3.peg.1471) or (fig|1297617.3.peg.2172) or (fig|1297617.3.peg.1471)

310. deamido NAD ammonia ligase AMP forming
   ATP + NH3 + Deamido NAD => NAD + PPi + AMP + 2 H  (cytosol_0)
   Genes: fig|1297617.3.peg.1226

311. N 5 Phospho D ribosylanthranilate pyrophosphate phosphoribosyl transferase
   Anthranilate + PRPP => PPi + H + N 5 phosphoribosyl anthranilate  (cytosol_0)
   Genes: fig|1297617.3.peg.3220

312. N 5 Phospho beta D ribosylanthranilate ketol isomerase
   N 5 phosphoribosyl anthranilate <=> 1 2 carboxyphenylamino 1 deoxyribulose 5 phosphate  (cytosol_0)
   Genes: fig|1297617.3.peg.3218

313. 1 2 Carboxyphenylamino 1 deoxy D ribulose 5 phosphate carboxy lyasecyclizing
   H + 1 2 carboxyphenylamino 1 deoxyribulose 5 phosphate => H2O + CO2 + Indoleglycerol phosphate  (cytosol_0)
   Genes: fig|1297617.3.peg.3219

314. 1S 2R 1 C indol 3 ylglycerol 3 phosphate D glyceraldehyde 3 phosphate lyase
   Indoleglycerol phosphate <=> Glyceraldehyde3 phosphate + indol  (cytosol_0)
   Genes: ((fig|1297617.3.peg.3216) and (fig|1297617.3.peg.3217)) or (fig|1297617.3.peg.1153)

315. D glyceraldehyde 3 phosphate NAD oxidoreductase phosphorylating
   NAD + Phosphate + Glyceraldehyde3 phosphate <=> NADH + H + 1 3 Bisphospho D glycerate  (cytosol_0)
   Genes: fig|1297617.3.peg.923

316. ATP 3 phospho D glycerate 1 phosphotransferase
   ATP + 3 Phosphoglycerate <=> ADP + 1 3 Bisphospho D glycerate  (cytosol_0)
   Genes: fig|1297617.3.peg.430

317. 3 phospho D glyceroyl phosphate alpha D glucose 1 phosphate 6 phosphotransferase
   H + Glucose 1 phosphate + 1 3 Bisphospho D glycerate <=> 3 Phosphoglycerate + alpha D glucose 1 6 biphosphate  (cytosol_0)
   Genes: (fig|1297617.3.peg.427) or (fig|1297617.3.peg.426)

318. ATP R glycerate 3 phosphotransferase
   ATP + Glycerate <=> ADP + H + 3 Phosphoglycerate  (cytosol_0)
   Genes: fig|1297617.3.peg.2783

319. 2 Phospho D glycerate 2 3 phosphomutase
   2 Phospho D glycerate <=> 3 Phosphoglycerate  (cytosol_0)
   Genes: fig|1297617.3.peg.1219

320. 3 Phospho D glycerate NAD 2 oxidoreductase
   NAD + 3 Phosphoglycerate <=> NADH + H + 3 Phosphonooxypyruvate  (cytosol_0)
   Genes: (fig|1297617.3.peg.43) or (fig|1297617.3.peg.2713) or (fig|1297617.3.peg.920)

321. D Glucose 1 phosphate D glucose 1 phosphate 6 phosphotransferase
   2 H + 2 Glucose 1 phosphate <=> D Glucose + alpha D glucose 1 6 biphosphate  (cytosol_0)
   Genes: (fig|1297617.3.peg.2435) or (fig|1297617.3.peg.2618) or (fig|1297617.3.peg.1769)

322. Amylomaltase maltotetraose
   Maltose + Maltotetraose <=> D Glucose + Maltopentaose  (cytosol_0)
   Genes: fig|1297617.3.peg.980

323. sucrose sucrose 1 beta D fructosyltransferase
   2 Sucrose <=> D Glucose + 1F beta D Fructosylsucrose  (cytosol_0)
   Genes: fig|1297617.3.peg.2485

324. D Glucose 1 phosphate D glucose 1 phosphate 6 phosphotransferase
   2 H + 2 Glucose 1 phosphate <=> D Glucose + D glucose 1 6 biphosphate  (cytosol_0)
   Genes: (fig|1297617.3.peg.2435) or (fig|1297617.3.peg.2618) or (fig|1297617.3.peg.1769)

325. Amylomaltase maltopentaose
   Maltose + Maltopentaose <=> D Glucose + Maltohexaose  (cytosol_0)
   Genes: fig|1297617.3.peg.980

326. Amylomaltase maltotriose
   Maltose + Amylotriose <=> D Glucose + Maltotetraose  (cytosol_0)
   Genes: fig|1297617.3.peg.980

327. D glucose aldose ketose isomerase
   D Glucose <=> D Fructose  (cytosol_0)
   Genes: fig|1297617.3.peg.1

328. ATP D fructose 6 phosphotransferase
   ATP + D Fructose <=> ADP + H + D fructose 6 phosphate  (cytosol_0)
   Genes: fig|1297617.3.peg.2897

329. ATP D fructose 6 phosphate 1 phosphotransferase
   ATP + D fructose 6 phosphate <=> ADP + H + D fructose 1 6 bisphosphate  (cytosol_0)
   Genes: (fig|1297617.3.peg.427) or (fig|1297617.3.peg.426)

330. ATP D fructose 1 phosphate 6 phosphotransferase
   ATP + D fructose 1 phosphate <=> ADP + H + D fructose 1 6 bisphosphate  (cytosol_0)
   Genes: fig|1297617.3.peg.2321

331. D Fructose 1 6 bisphosphate 1 phosphohydrolase
   H2O + D fructose 1 6 bisphosphate => Phosphate + D fructose 6 phosphate  (cytosol_0)
   Genes: fig|1297617.3.peg.953

332. beta D Glucose 6 phosphate ketol isomerase
   beta D Glucose 6 phosphate <=> D fructose 6 phosphate  (cytosol_0)
   Genes: fig|1297617.3.peg.1

333. ADP D fructose 6 phosphate 1 phosphotransferase
   ADP + D fructose 6 phosphate <=> AMP + 2 H + D fructose 1 6 bisphosphate  (cytosol_0)
   Genes: (fig|1297617.3.peg.3014) or (fig|1297617.3.peg.2871)

334. D fructose 1 6 bisphosphate D glyceraldehyde 3 phosphate lyase glycerone phosphate forming
   D fructose 1 6 bisphosphate <=> Glycerone phosphate + Glyceraldehyde3 phosphate  (cytosol_0)
   Genes: fig|1297617.3.peg.428

335. sn Glycerol 3 phosphate NADP 2 oxidoreductase
   NADP + Glycerol 3 phosphate <=> NADPH + H + Glycerone phosphate  (cytosol_0)
   Genes: (fig|1297617.3.peg.1199) or (fig|1297617.3.peg.1199)

336. sn glycerol 3 phosphate ubiquinone oxidoreductase
   Glycerol 3 phosphate + Q <=> Glycerone phosphate + QH2  (cytosol_0)
   Genes: fig|1297617.3.peg.3284

337. D glyceraldehyde 3 phosphate aldose ketose isomerase
   Glyceraldehyde3 phosphate <=> Glycerone phosphate  (cytosol_0)
   Genes: (fig|1297617.3.peg.3030) or (fig|1297617.3.peg.429)

338. Sedoheptulose 1 7 bisphosphate D glyceraldehyde 3 phosphate lyase
   Sedoheptulose 1 7 bisphosphate <=> Glycerone phosphate + D Erythrose4 phosphate  (cytosol_0)
   Genes: fig|1297617.3.peg.428

339. glycerone phosphate phosphate lyase methylglyoxal forming
   Glycerone phosphate => Phosphate + 2 Oxopropanal  (cytosol_0)
   Genes: fig|1297617.3.peg.1557

340. S Lactoylglutathione methylglyoxal lyase isomerizing
   R S Lactoylglutathione <=> GSH + 2 Oxopropanal  (cytosol_0)
   Genes: fig|1297617.3.peg.279

341. gamma L glutamyl L cysteinyl glycine spermidine amidase
   H2O + Glutathionylspermidine <=> GSH + Spermidine  (cytosol_0)
   Genes: fig|1297617.3.peg.2607

342. CoA glutathione NADP oxidoreductase disulfide forming
   NADP + CoA + GSH <=> NADPH + CoA glutathione  (cytosol_0)
   Genes: fig|1297617.3.peg.2532

343. Thiosulfate thiol sulfurtransferase
   2 GSH + H2S2O3 <=> H + Sulfite + Oxidized glutathione + H2S  (cytosol_0)
   Genes: (fig|1297617.3.peg.626) or (fig|1297617.3.peg.466) or (fig|1297617.3.peg.2193) or (fig|1297617.3.peg.1862)

344. O3 acetyl L serine hydrogen sulfide 2 amino 2 carboxyethyltransferase
   H2S + O Acetyl L serine => Acetate + L Cysteine  (cytosol_0)
   Genes: (fig|1297617.3.peg.1526) or (fig|1297617.3.peg.1867)

345. 4 Phosphopantothenate L cysteine ligase
   ATP + L Cysteine + 4 phosphopantothenate => PPi + AMP + 2 H + R 4 Phosphopantothenoyl L cysteine  (cytosol_0)
   Genes: fig|1297617.3.peg.166

346. L Cysteine hydrogen sulfide lyase deaminating pyruvate forming
   H2O + L Cysteine => NH3 + Pyruvate + H + H2S  (cytosol_0)
   Genes: fig|1297617.3.peg.2301

347. N2 D 1 carboxylethyl L lysine NADP oxidoreductase L lysine forming
   H2O + NADP + Lysopine <=> NADPH + Pyruvate + L Lysine + H  (cytosol_0)
   Genes: fig|1297617.3.peg.559

348. L Lysine 2 3 aminomutase
   L Lysine <=> L beta Lysine  (cytosol_0)
   Genes: fig|1297617.3.peg.97

349. 3S 3 6 Diaminohexanoate 5 6 aminomutase
   L beta Lysine <=> 3S 5S 3 5 Diaminocaproate  (cytosol_0)
   Genes: (fig|1297617.3.peg.95) or (fig|1297617.3.peg.96)

350. N6 D Biotinyl L lysine amidohydrolase
   H2O + Biocytin <=> L Lysine + BIOT  (cytosol_0)
   Genes: (fig|1297617.3.peg.1502) or (fig|1297617.3.peg.3311)

351. meso 2 6 diaminoheptanedioate carboxy lyase L lysine forming
   H + meso 2 6 Diaminopimelate <=> CO2 + L Lysine  (cytosol_0)
   Genes: (fig|1297617.3.peg.2947) or (fig|1297617.3.peg.2606)

352. Biotin amide amidohydrolase
   H2O + Biotin amide <=> NH3 + BIOT  (cytosol_0)
   Genes: (fig|1297617.3.peg.1502) or (fig|1297617.3.peg.3311)

353. O4 succinyl L homoserine hydrogen sulfide S 3 amino 3 carboxypropyltransferase
   H2S + O Succinyl L homoserine => Succinate + Homocysteine  (cytosol_0)
   Genes: (fig|1297617.3.peg.2980) or (fig|1297617.3.peg.1323)

354. O acetyl L homoserine hydrogen sulfide S 3 amino 3 carboxypropyltransferase
   H2S + O Acetyl L homoserine => Acetate + Homocysteine  (cytosol_0)
   Genes: (fig|1297617.3.peg.2980) or (fig|1297617.3.peg.1323)

355. D Fructose 1 phosphate D glyceraldehyde 3 phosphate lyase
   D fructose 1 phosphate <=> Glycerone phosphate + D Glyceraldehyde  (cytosol_0)
   Genes: fig|1297617.3.peg.428